ST32116_grampos_2022gapclosed (jeremymchacon/comets_protocols): Propanoate metabolism
Organism: an organism or community that the file does not name
3 reactions and 9 genes.
The model file names no subsystems; reactions are grouped by the subsystem or pathway that their identifiers have in BiGG, VMH, KEGG or MetaCyc, so a group may be only a fragment of its pathway.

1. Acetyl-CoA synthase (propionate) (ACS2), EC 6.2.1.17
   ATP + Coenzyme A + Propionate (n-C3:0) => AMP + Propanoyl-CoA + Diphosphate  (cytosol)
   Genes: G_ST2774273141 or ST2774275408

2. Propionyl-CoA carboxylase (PPCOAC), EC 6.4.1.3
   ATP + Bicarbonate + Propanoyl-CoA => ADP + H+ + (S)-Methylmalonyl-CoA + Phosphate  (cytosol)
   Genes: G_ST2774272485 or ST2774274849 or (G_ST2774272484 and ST2774273838) or (G_ST2774273837 and ST2774273838) or (G_ST2774273837 and ST2774274269)

3. (S)-Methylmalonate semialdehyde:NAD+ oxidoreductase (CoA-propanoylating) (MMTSAO), EC 1.2.1.27
   Coenzyme A + Nicotinamide adenine dinucleotide + (S)-Methylmalonate semialdehyde => CO2 + Nicotinamide adenine dinucleotide - reduced + Propanoyl-CoA  (cytosol)
   Genes: ST2774272450

Genes: G_ST2774273141, ST2774275408, ST2774272450, G_ST2774272485, ST2774274849, G_ST2774272484, ST2774273838, G_ST2774273837, ST2774274269